One subsystem of Bacteroides finegoldii DSM 17565 (cgj-tang/MAMBO_MCMC_run), a genome-scale metabolic model of Bacteroides finegoldii DSM 17565: 9 reactions and 18 genes.
The model file names no subsystems; reactions are grouped by the subsystem or pathway that their identifiers have in BiGG, VMH, KEGG or MetaCyc, so a group may be only a fragment of its pathway.

reaction | equation | compartment | EC | gene rule | PMID
alanine racemase | L-alanine ⇌ D-alanine | cytosol | 5.1.1.1 | 483215.6.peg.1338 [g78] | -
D-alanine--D-alanine ligase (EC 6.3.2.4) | 2 D-alanine + ATP → ADP + D-Alanyl-D-alanine + H+ + phosphate | cytosol | 6.3.2.4 | 0000000.0.peg.2666 [g73] | -
argininosuccinate synthase, reversible | L-aspartate(1-) + ATP + L-citrulline ⇌ AMP + N(omega)-(L-Arginino)succinate + H+ + Diphosphate | cytosol | 6.3.4.5 | 483215.6.peg.2607 [g102] | -
asparagine synthase (glutamine-hydrolysing) | L-aspartate(1-) + ATP + L-glutamine + H2O → AMP + L-asparagine + L-glutamate(1-) + H+ + Diphosphate | cytosol | 6.3.5.4 | 483215.6.peg.1733 [g107] | -
L-Asparagine amidohydrolase Alanine and aspartate metabolism / Cyanoamino acid metabolism / Nitrogen metabolism EC:3.5.1.1 EC:3.5.1.38 | L-asparagine + H2O → L-aspartate(1-) + Ammonium | cytosol | 3.5.1.38 | 483215.6.peg.1709 [g766] or 483215.6.peg.2916 [g767] or 483215.6.peg.3425 [g768] | -
asparagine synthetase | L-aspartate(1-) + ATP + Ammonium → AMP + L-asparagine + H+ + Diphosphate | cytosol | 6.3.1.1 | 483215.6.peg.1612 [g108] | -
L-aspartate oxidase | L-aspartate(1-) + H2O + O2 → Hydrogen peroxide + Ammonium + Oxaloacetate | cytosol | 1.4.3.16 | 0000000.0.peg.3538 [g115] | -
aspartate transaminase | 2-Oxoglutarate + L-aspartate(1-) ⇌ L-glutamate(1-) + Oxaloacetate | cytosol | 2.6.1.1 | 483215.6.peg.2034 [g117] or 483215.6.peg.2659 [g118] or 483215.6.peg.3436 [g119] or 483215.6.peg.3870 [g120] or 483215.6.peg.723 [g121] | -
L-aspartase | L-aspartate(1-) → Fumarate + Ammonium | cytosol | 4.3.1.1 | 483215.6.peg.1384 [g111] or 483215.6.peg.242 [g112] or 483215.6.peg.2914 [g113] or 483215.6.peg.3424 [g114] | -

Subsystem: Alanine and Aspartate Metabolism